Fatty acid biosynthesis in Staphylococcus warneri
Subsystem of Staphylococcus_warneri (ChildrenGutMicrobialGEMs), a genome-scale metabolic model of Staphylococcus warneri. It holds 24 reactions.

reaction | equation | compartment | EC | gene rule | PMID
rxn05328: Hexadecanoyl-[acyl-carrier protein]:malonyl-CoA | H+ + NADH + (2E)-Hexadecenoyl-[acp] → NAD + hexadecanoyl-acp | cytosol | 1.3.1.9 | - | -
rxn05341: (3R)-3-Hydroxyoctanoyl-[acyl-carrier-protein]:NADP+ oxidoreductase | NADP + (R)-3-Hydroxyoctanoyl-[acyl-carrier protein] ⇌ H+ + NADPH + 3-oxooctanoyl-acp | cytosol | 1.1.1.100 | - | -
rxn05342: (3R)-3-Hydroxytetradecanoyl-[acyl-carrier-protein]:NADP+ | NADP + HMA ⇌ H+ + NADPH + 3-oxotetradecanoyl-acp | cytosol | 1.1.1.100 | - | -
rxn05324: Dodecanoyl-[acyl-carrier protein]:malonyl-CoA | H+ + NADH + (2E)-Dodecenoyl-[acp] → NAD + Dodecanoyl-ACP | cytosol | 1.3.1.9 | - | -
rxn05345: dodecanoyl-[acyl-carrier-protein]:malonyl-[acyl-carrier-protein] | H+ + Malonyl-acyl-carrierprotein- + Dodecanoyl-ACP → ACP + CO2 + 3-oxotetradecanoyl-acp | cytosol | 2.3.1.179 | - | -
rxn05465: malonyl-ACP:[acyl-carrier-protein] transferase | ACP + Malonyl-CoA ⇌ CoA + Malonyl-acyl-carrierprotein- | cytosol | 2.3.1.0 | - | -
rxn05346: butyryl-[acyl-carrier protein]:malonyl-[acyl-carrier-protein] | H+ + Malonyl-acyl-carrierprotein- + Butyryl-ACP → ACP + CO2 + 3-Oxohexanoyl-[acp] | cytosol | 2.3.1.179 | - | -
rxn05337: (3R)-3-Hydroxyhexanoyl-[acyl-carrier-protein]:NADP+ oxidoreductase | NADP + D-3-Hydroxyhexanoyl-[acp] ⇌ H+ + NADPH + 3-Oxohexanoyl-[acp] | cytosol | 1.1.1.100 | - | -
rxn05349: acetyl-CoA:[acyl-carrier-protein] S-acetyltransferase | Acetyl-CoA + ACP ⇌ CoA + Acetyl-ACP | cytosol | 2.3.1.179 | - | -
rxn05347: Acyl-[acyl-carrier-protein]:malonyl-[acyl-carrier-protein] | H+ + Malonyl-acyl-carrierprotein- + Acetyl-ACP → ACP + CO2 + Acetoacetyl-ACP | cytosol | 2.3.1.179 | - | -
rxn05339: (3R)-3-Hydroxybutanoyl-[acyl-carrier protein]:NADP+ oxidoreductase | NADP + (R)-3-Hydroxybutanoyl-[acyl-carrier protein] ⇌ H+ + NADPH + Acetoacetyl-ACP | cytosol | 1.1.1.100 | - | -
rxn05350: hexanoyl-[acyl-carrier protein]:malonyl-[acyl-carrier-protein] | H+ + Malonyl-acyl-carrierprotein- + Hexanoyl-ACP → ACP + CO2 + 3-oxooctanoyl-acp | cytosol | 2.3.1.179 | - | -
rxn05348: Decanoyl-[acyl-carrier protein]:malonyl-[acyl-carrier-protein] | H+ + Malonyl-acyl-carrierprotein- + Decanoyl-ACP → ACP + CO2 + 3-oxododecanoyl-acp | cytosol | 2.3.1.179 | - | -
rxn05340: (3R)-3-Hydroxydodecanoyl-[acyl-carrier-protein]:NADP+ oxidoreductase | NADP + D-3-Hydroxydodecanoyl-[acp] ⇌ H+ + NADPH + 3-oxododecanoyl-acp | cytosol | 1.1.1.100 | - | -
rxn05344: Tetradecanoyl-[acyl-carrier protein]:malonyl-[acyl-carrier-protein] | H+ + Malonyl-acyl-carrierprotein- + Myristoyl-ACP → ACP + CO2 + 3-oxohexadecanoyl-acp | cytosol | 2.3.1.179 | - | -
rxn05336: (3R)-3-Hydroxypalmitoyl-[acyl-carrier-protein]:NADP+ oxidoreductase | NADP + R-3-hydroxypalmitoyl-acyl-carrierprotein- ⇌ H+ + NADPH + 3-oxohexadecanoyl-acp | cytosol | 1.1.1.100 | - | -
rxn05343: Octanoyl-[acyl-carrier protein]:malonyl-[acyl-carrier-protein] | H+ + Malonyl-acyl-carrierprotein- + Octanoyl-ACP → ACP + CO2 + 3-oxodecanoyl-acp | cytosol | 2.3.1.179 | - | -
rxn05338: (3R)-3-Hydroxydecanoyl-[acyl-carrier-protein]:NADP+ oxidoreductase | NADP + (R)-3-Hydroxydecanoyl-[acyl-carrier protein] ⇌ H+ + NADPH + 3-oxodecanoyl-acp | cytosol | 1.1.1.100 | - | -
rxn05322: Butyryl-[acyl-carrier protein]:malonyl-CoA | H+ + NADH + But-2-enoyl-[acyl-carrier protein] → NAD + Butyryl-ACP | cytosol | 1.3.1.9 | - | -
rxn05325: Octanoyl-[acyl-carrier protein]:malonyl-CoA | H+ + NADH + (2E)-Octenoyl-[acp] → NAD + Octanoyl-ACP | cytosol | 1.3.1.9 | - | -
rxn05323: Tetradecanoyl-[acyl-carrier protein]:malonyl-CoA | H+ + NADH + (2E)-Tetradecenoyl-[acp] → NAD + Myristoyl-ACP | cytosol | 1.3.1.9 | - | -
rxn00533: Acetyl-CoA:carbon-dioxide ligase (ADP-forming) | ATP + Acetyl-CoA + H2CO3 ⇌ H+ + ADP + Phosphate + Malonyl-CoA | cytosol | 6.4.1.2 | - | -
rxn05326: Hexanoyl-[acyl-carrier protein]:malonyl-CoA | H+ + NADH + (2E)-Hexenoyl-[acp] → NAD + Hexanoyl-ACP | cytosol | 1.3.1.9 | - | -
rxn05327: Decanoyl-[acyl-carrier protein]:malonyl-CoA | H+ + NADH + (2E)-Decenoyl-[acp] → NAD + Decanoyl-ACP | cytosol | 1.3.1.9 | - | -